One subsystem of Listeria_monocytogenes_FSL_R2_561 (opencobra/cobratoolbox), a genome-scale metabolic model of Listeria monocytogenes: 5 reactions and 9 genes.

reaction | equation | compartment | EC | gene rule | PMID
S Propane 1 2 diol dehydratase | (S)-propane-1,2-diol => H2O + Propanal | cytosol | - | 393126.8.peg.1167 or 393126.8.peg.1165 or 393126.8.peg.1166 | -
Acetoacetyl-CoA:acetate CoA-transferase | CoA + ATP + acetoacetate => Acetoacetyl-CoA + AMP + Diphosphate | cytosol | 6.2.1.16 | 393126.8.peg.360 | -
2-Oxobutanoate formate lyase | CoA + 2-Oxobutanoate => Formate + Propanoyl-CoA | cytosol | 2.3.1, 2.3.1.54 | 393126.8.peg.2002 or 393126.8.peg.1483 | -
Phosphate acetyltransferase | phosphate + Propanoyl-CoA => CoA + Propanoyl phosphate | cytosol | 2.3.1.222, 2.3.1.8 | 393126.8.peg.2191 | -
Propionate kinase | ADP + Propanoyl phosphate <=> ATP + propionate | cytosol | 2.7.2.15 | 393126.8.peg.1180 or 393126.8.peg.1661 | -

Subsystem: Propanoate metabolism